Purine metabolism (De novo) in Acinetobacter baumannii strain 470.2026
Subsystem of iCN718 strain model 470.2026, a genome-scale metabolic model of Acinetobacter baumannii strain 470.2026. It holds 14 reactions and 15 genes.

1. Glutamine phosphoribosyldiphosphate amidotransferase, EC 2.4.2.14
   L-Glutamine + H2O + 5-Phospho-alpha-D-ribose 1-diphosphate => L-Glutamate + Diphosphate + 5-Phospho-beta-D-ribosylamine  (cytosol)
   Genes: ABAYE1280

2. Phosphoribosylamine---glycine ligase, EC 6.3.4.13
   ATP C10H12N5O13P3 + Glycine + 5-Phospho-beta-D-ribosylamine <=> ADP C10H12N5O10P2 + N1-(5-Phospho-D-ribosyl)glycinamide + 2 H+ + Phosphate  (cytosol)
   Genes: ABAYE1366

3. Phosphoribosylglycinamide formyltransferase, EC 2.1.2.2
   10-Formyltetrahydrofolate + N1-(5-Phospho-D-ribosyl)glycinamide => N2-Formyl-N1-(5-phospho-D-ribosyl)glycinamide + H+ + 5,6,7,8-Tetrahydrofolate  (cytosol)
   Genes: ABAYE0888 or ABAYE2179

4. Phosphoribosylformylglycinamidine synthase, EC 6.3.5.3
   ATP C10H12N5O13P3 + N2-Formyl-N1-(5-phospho-D-ribosyl)glycinamide + L-Glutamine + H2O => ADP C10H12N5O10P2 + 2-(Formamido)-N1-(5-phospho-D-ribosyl)acetamidine + L-Glutamate + H+ + Phosphate  (cytosol)
   Genes: ABAYE0912

5. Phosphoribosylformylglycinamidine cyclo-ligase, EC 6.3.3.1
   ATP C10H12N5O13P3 + 2-(Formamido)-N1-(5-phospho-D-ribosyl)acetamidine => ADP C10H12N5O10P2 + 5-amino-1-(5-phospho-D-ribosyl)imidazole + Phosphate  (cytosol)
   Genes: ABAYE0889

6. Phosphoribosylaminoimidazole carboxylase  ATP dependent
   5-amino-1-(5-phospho-D-ribosyl)imidazole + ATP C10H12N5O13P3 + CO2 + H2O => 5-amino-1-(5-phospho-D-ribosyl)imidazole-4-carboxylate + ADP C10H12N5O10P2 + 2 H+ + Phosphate  (cytosol)
   Genes: ABAYE3871 and ABAYE3872

7. Phosphoribosylaminoimidazolesuccinocarboxamide synthase, EC 6.3.2.6
   5-amino-1-(5-phospho-D-ribosyl)imidazole-4-carboxylate + L-Aspartate + ATP C10H12N5O13P3 <=> (S)-2-[5-Amino-1-(5-phospho-D-ribosyl)imidazole-4-carboxamido]succinate + ADP C10H12N5O10P2 + H+ + Phosphate  (cytosol)
   Genes: ABAYE0056

8. Adenylosuccinate lyase, EC 4.3.2.2
   (S)-2-[5-Amino-1-(5-phospho-D-ribosyl)imidazole-4-carboxamido]succinate <=> 5-Amino-1-(5-Phospho-D-ribosyl)imidazole-4-carboxamide + Fumarate  (cytosol)
   Genes: ABAYE1039

9. Phosphoribosylaminoimidazolecarboxamide formyltransferase, EC 2.1.2.3
   10-Formyltetrahydrofolate + 5-Amino-1-(5-Phospho-D-ribosyl)imidazole-4-carboxamide <=> 5-Formamido-1-(5-phospho-D-ribosyl)imidazole-4-carboxamide + 5,6,7,8-Tetrahydrofolate  (cytosol)
   Genes: ABAYE1367

10. IMP cyclohydrolase, EC 2.1.2.3, 3.5.4.10
   H2O + IMP <=> 5-Formamido-1-(5-phospho-D-ribosyl)imidazole-4-carboxamide  (cytosol)
   Genes: ABAYE1367

11. Adenylsuccinate lyase, EC 4.3.2.2
   N6-(1,2-Dicarboxyethyl)-AMP <=> AMP C10H12N5O7P + Fumarate  (cytosol)
   Genes: ABAYE1039

12. Adenylosuccinate synthase, EC 6.3.4.4
   L-Aspartate + GTP C10H12N5O14P3 + IMP => N6-(1,2-Dicarboxyethyl)-AMP + GDP C10H12N5O11P2 + 2 H+ + Phosphate  (cytosol)
   Genes: ABAYE2592

13. IMP dehydrogenase, EC 1.1.1.205
   H2O + IMP + NAD+ => H+ + NADH + Xanthosine 5'-phosphate  (cytosol)
   Genes: ABAYE0166

14. GMP synthase, EC 6.3.5.2
   ATP C10H12N5O13P3 + L-Glutamine + H2O + Xanthosine 5'-phosphate => AMP C10H12N5O7P + L-Glutamate + GMP C10H12N5O8P + 2 H+ + Diphosphate  (cytosol)
   Genes: ABAYE1456 or ABAYE3740